# Sulfur Metabolism (Butanesulfonate) (SMP0441991)

Organism: Shigella flexneri 5 str. 8401
Category: Metabolite Pathway / Metabolic
Propagated by homology from SMP0000940

## Description
The sulfur metabolism pathway starts in three possible ways. The first is the uptake of sulfate through an active transport reaction via a sulfate transport system containing an ATP-binding protein which hydrolyses ATP. Sulfate is converted by the sulfate adenylyltransferase enzymatic complex to adenosine phosphosulfate through the addition of adenine from a molecule of ATP, along with one phosphate group. Adenosine phosphosulfate is further converted to phoaphoadenosine phosphosulfate through an ATP hydrolysis and dehydrogenation reaction by the adenylyl-sulfate kinase. Phoaphoadenosine phosphosulfate is finally dehydrogenated and converted to sulfite by phosphoadenosine phosphosulfate reductase. This reaction requires magnesium, and adenosine 3',5'-diphosphate is the bi-product. A thioredoxin is also oxidized. Sulfite can also be produced from the dehydrogenation of cyanide along with the conversion of thiosulfate to thiocyanate by the thiosulfate sulfurtransferase enzymatic complex. Sulfite next undergoes a series of reactions that lead to the production of pyruvic acid, which is a precursor for pathways such as gluconeogenesis. The first reaction in this series is the conversion of sulfite to hydrogen sulfide through hygrogenation and the deoxygenation of sulfite to form a water molecule. The reaction is catalyzed by the sulfite reductase [NADPH] flavoprotein alpha and beta components. Siroheme, 4Fe-4S, flavin mononucleotide, and FAD function as cofactors or prosthetic groups. Hydrogen sulfide next undergoes dehydrogenation in a reversible reaction to form L-Cysteine and acetic acid, via the cysteine synthase complex and the coenzyme pyridoxal 5'-phosphate. L-Cysteine is dehydrogenated and converted to 2-aminoacrylic acid (a bronsted acid) and hydrogen sulfide(which may be reused) by a larger enzymatic complex composed of cysteine synthase A/B, protein malY, cystathionine-β-lyase, and tryptophanase, along with the coenzyme pyridoxal 5'-phosphate. 2-aminoacrylic acid isomerizes to 2-iminopropanoate, which along with a water molecule and a hydrogen ion is lastly converted to pyruvic acid and ammonium in a spontaneous fashion. The second possible initial starting point for sulfur metabolism is the import of taurine(an alternate sulfur source) into the cytoplasm via the taurine ABC transporter complex. Taurine, oxoglutaric acid, and oxygen are converted to sulfite by the alpha-ketoglutarate-dependent taurine dioxygenase. Carbon dioxide, succinic acid, and aminoacetaldehyde are bi-products of this reaction. Sulfite next enters pyruvic acid synthesis as already described. The third variant of sulfur metabolism starts with the import of an alkyl sulfate, in this case 1-butanesulfonate, into the cytoplasm via an aliphatic sulfonate ABC transporter complex which hydrolyses ATP. 1-butanesulfonate is dehydrogenated and along with oxygen is converted to sulfite and betaine aldehyde by the FMNH2-dependent alkanesulfonate monooxygenase enzyme. Water and flavin mononucleotide(which is used in a subsequent reaction as a prosthetic group) are also produced. Sulfite is next converted to pyruvic acid by the process already described.